1,5-anhydrofructose degradation in an organism or community that the file does not name
Subsystem of GCA_001077535.2 (dienerlab/2026_strain_course), a genome-scale metabolic model of an organism or community that the file does not name. It holds 7 reactions and 2 genes.

1. D-glucose-6-phosphate aldose-ketose-isomerase, EC 5.3.1.9
   D-glucose-6-phosphate <-> D-fructose-6-phosphate  (cytosol)
   Genes: CP011968_1_3214

2. D-mannose-6-phosphate aldose-ketose-isomerase, EC 5.3.1.8
   D-mannose-6-phosphate <-> D-fructose-6-phosphate  (cytosol)
   Genes: CP011968_1_2449

3. beta-D-Glucose 6-phosphate ketol-isomerase, EC 5.3.1.9
   beta-D-Glucose 6-phosphate <-> D-fructose-6-phosphate  (cytosol)
   Genes: CP011968_1_3214

4. ATP:D-mannose 6-phosphotransferase, EC 2.7.1.1, 2.7.1.2
   ATP + D-Mannose -> H+ + ADP + D-mannose-6-phosphate  (cytosol)

5. D-mannose-6-phosphate aldose-ketose-isomerase, EC 5.3.1.8
   D-mannose-6-phosphate <-> 6-O-phosphonato-beta-D-fructofuranose  (cytosol)
   Genes: CP011968_1_2449

6. alpha-D-Glucose 6-phosphate ketol-isomerase, EC 5.3.1.9
   6-O-phosphonato-alpha-D-glucopyranose <-> 6-O-phosphonato-beta-D-fructofuranose  (cytosol)
   Genes: CP011968_1_3214

7. alpha-D-Glucose 6-phosphate ketol-isomerase, EC 5.3.1.9
   D-glucose-6-phosphate <-> beta-D-Glucose 6-phosphate  (cytosol)
   Genes: CP011968_1_3214

Genes: CP011968_1_3214, CP011968_1_2449